One subsystem of comModel (ruirnunes/MicrobialCommunity), a genome-scale metabolic model of an organism or community that the file does not name: 26 reactions and 25 genes.
The model file names no subsystems; reactions are grouped by the subsystem or pathway that their identifiers have in BiGG, VMH, KEGG or MetaCyc, so a group may be only a fragment of its pathway.

1. N-Acetylornithine + 2-Oxoglutarate <=> N-Acetyl-L-glutamate 5-semialdehyde + L-Glutamate
   C00437_N-Acetylornithine + C00026_2-Oxoglutarate ⇌ C01250_N-Acetyl-L-glutamate 5-semialdehyde + C00025_L-Glutamate  (cytoplasmic)
   Genes: Afer_1190_aferrooxidans or Afer_0941_aferrooxidans or Afer_1662_aferrooxidans or Afer_0575_aferrooxidans

2. ATP + L-Glutamate => ADP + L-Glutamyl 5-phosphate
   C00002_ATP + C00025_L-Glutamate → C00008_ADP + C03287_L-Glutamyl 5-phosphate  (cytoplasmic)
   Genes: Afer_0774_aferrooxidans

3. ATP + N-Acetyl-L-glutamate <=> ADP + N-Acetyl-L-glutamate 5-phosphate
   C00624_N-Acetyl-L-glutamate + C00002_ATP ⇌ C00008_ADP + C04133_N-Acetyl-L-glutamate 5-phosphate  (cytoplasmic)
   Genes: Afer_1663_aferrooxidans

4. N-Acetyl-L-glutamate 5-semialdehyde + Orthophosphate + NADP+ <=> N-Acetyl-L-glutamate 5-phosphate + NADPH + H+
   C00006_NADP+ + C01250_N-Acetyl-L-glutamate 5-semialdehyde + C00009_Orthophosphate ⇌ C00005_NADPH + C04133_N-Acetyl-L-glutamate 5-phosphate + C00080_H+  (cytoplasmic)
   Genes: Afer_1665_aferrooxidans

5. (S)-1-Pyrroline-5-carboxylate + NADPH + H+ => L-Proline + NADP+
   C00005_NADPH + C03912_(S)-1-Pyrroline-5-carboxylate + C00080_H+ → C00006_NADP+ + C00148_L-Proline  (cytoplasmic)
   Genes: Afer_0357_aferrooxidans

6. 4-Aminobutyraldehyde + NADP+ + H2O => 4-Aminobutanoate + NADPH + H+
   C00006_NADP+ + C00555_4-Aminobutyraldehyde + C00001 → C00005_NADPH + C00334_4-Aminobutanoate + C00080_H+  (cytoplasmic)
   Genes: Afer_0265_aferrooxidans

7. L-Glutamyl 5-phosphate + NADPH + H+ => L-Glutamate 5-semialdehyde + Orthophosphate + NADP+
   C00005_NADPH + C03287_L-Glutamyl 5-phosphate + C00080_H+ → C01165_L-Glutamate 5-semialdehyde + C00006_NADP+ + C00009_Orthophosphate  (cytoplasmic)
   Genes: Afer_0782_aferrooxidans

8. Carbamoyl phosphate + L-Ornithine <=> Orthophosphate + L-Citrulline
   C00077_L-Ornithine + C00169_Carbamoyl phosphate ⇌ C00327_L-Citrulline + C00009_Orthophosphate  (cytoplasmic)

9. L-Glutamate 5-semialdehyde <=> (S)-1-Pyrroline-5-carboxylate + H2O
   C01165_L-Glutamate 5-semialdehyde ⇌ C03912_(S)-1-Pyrroline-5-carboxylate + C00001  (cytoplasmic)

10. 4-Aminobutyraldehyde + NAD+ + H2O <=> 4-Aminobutanoate + NADH + H+
   C00555_4-Aminobutyraldehyde + C00003_NAD+ + C00001 ⇌ C00004_NADH + C00334_4-Aminobutanoate + C00080_H+  (cytoplasmic)
   Genes: Afer_0573_aferrooxidans or Afer_0265_aferrooxidans

11. (S)-1-Pyrroline-5-carboxylate + NADH + H+ => L-Proline + NAD+
   C03912_(S)-1-Pyrroline-5-carboxylate + C00004_NADH + C00080_H+ → C00003_NAD+ + C00148_L-Proline  (cytoplasmic)
   Genes: Afer_0357_aferrooxidans

12. L-Glutamate 5-semialdehyde + NAD+ + H2O => L-Glutamate + NADH + H+
   C01165_L-Glutamate 5-semialdehyde + C00003_NAD+ + C00001 → C00004_NADH + C00025_L-Glutamate + C00080_H+  (cytoplasmic)
   Genes: Afer_1378_aferrooxidans

13. N-Acetylornithine + L-Glutamate => L-Ornithine + N-Acetyl-L-glutamate
   C00437_N-Acetylornithine + C00025_L-Glutamate → C00624_N-Acetyl-L-glutamate + C00077_L-Ornithine  (cytoplasmic)
   Genes: Afer_1664_aferrooxidans

14. Acetyl-CoA + L-Glutamate <=> CoA + N-Acetyl-L-glutamate
   C00025_L-Glutamate + C00024_Acetyl-CoA ⇌ C00624_N-Acetyl-L-glutamate + C00010_CoA  (cytoplasmic)
   Genes: Afer_1664_aferrooxidans

15. (S)-1-Pyrroline-5-carboxylate + NADPH + H+ => L-Proline + NADP+
   C00005_NADPH + C03912_(S)-1-Pyrroline-5-carboxylate + C00080_H+ → C00006_NADP+ + C00148_L-Proline  (cytoplasmic)
   Genes: Atc_2607_acaldus

16. N-Acetyl-L-glutamate 5-phosphate + NADPH + H+ <=> N-Acetyl-L-glutamate 5-semialdehyde + Orthophosphate + NADP+
   C00005_NADPH + C04133_N-Acetyl-L-glutamate 5-phosphate + C00080_H+ ⇌ C00006_NADP+ + C01250_N-Acetyl-L-glutamate 5-semialdehyde + C00009_Orthophosphate  (cytoplasmic)
   Genes: Atc_0442_acaldus

17. Carbamoyl phosphate + L-Ornithine <=> Orthophosphate + L-Citrulline
   C00077_L-Ornithine + C00169_Carbamoyl phosphate ⇌ C00327_L-Citrulline + C00009_Orthophosphate  (cytoplasmic)
   Genes: Atc_2452_acaldus

18. N-Acetyl-L-glutamate 5-semialdehyde + L-Glutamate <=> N-Acetylornithine + 2-Oxoglutarate
   C01250_N-Acetyl-L-glutamate 5-semialdehyde + C00025_L-Glutamate ⇌ C00437_N-Acetylornithine + C00026_2-Oxoglutarate  (cytoplasmic)
   Genes: Atc_2451_acaldus

19. N-Acetylornithine + L-Glutamate => L-Ornithine + N-Acetyl-L-glutamate
   C00437_N-Acetylornithine + C00025_L-Glutamate → C00624_N-Acetyl-L-glutamate + C00077_L-Ornithine  (cytoplasmic)
   Genes: Atc_2644_acaldus

20. ATP + N-Acetyl-L-glutamate <=> ADP + N-Acetyl-L-glutamate 5-phosphate
   C00624_N-Acetyl-L-glutamate + C00002_ATP ⇌ C00008_ADP + C04133_N-Acetyl-L-glutamate 5-phosphate  (cytoplasmic)
   Genes: Atc_2614_acaldus

21. Acetyl-CoA + L-Glutamate <=> CoA + N-Acetyl-L-glutamate
   C00025_L-Glutamate + C00024_Acetyl-CoA ⇌ C00624_N-Acetyl-L-glutamate + C00010_CoA  (cytoplasmic)
   Genes: Atc_2644_acaldus or Atc_0818_acaldus

22. (S)-1-Pyrroline-5-carboxylate + NADH + H+ => L-Proline + NAD+
   C03912_(S)-1-Pyrroline-5-carboxylate + C00004_NADH + C00080_H+ → C00003_NAD+ + C00148_L-Proline  (cytoplasmic)
   Genes: Atc_2607_acaldus

23. L-Glutamate 5-semialdehyde + NAD+ + H2O <=> L-Glutamate + NADH + H+
   C01165_L-Glutamate 5-semialdehyde + C00003_NAD+ + C00001 ⇌ C00004_NADH + C00025_L-Glutamate + C00080_H+  (cytoplasmic)
   Genes: Atc_0948_acaldus

24. ATP + L-Glutamate => ADP + L-Glutamyl 5-phosphate
   C00002_ATP + C00025_L-Glutamate → C00008_ADP + C03287_L-Glutamyl 5-phosphate  (cytoplasmic)
   Genes: Atc_0142_acaldus or Atc_2700_acaldus or Atc_1715_acaldus

25. L-Glutamyl 5-phosphate + NADPH + H+ => L-Glutamate 5-semialdehyde + Orthophosphate + NADP+
   C00005_NADPH + C03287_L-Glutamyl 5-phosphate + C00080_H+ → C01165_L-Glutamate 5-semialdehyde + C00006_NADP+ + C00009_Orthophosphate  (cytoplasmic)
   Genes: Atc_0418_acaldus

26. L-Glutamate 5-semialdehyde <=> (S)-1-Pyrroline-5-carboxylate + H2O
   C01165_L-Glutamate 5-semialdehyde ⇌ C03912_(S)-1-Pyrroline-5-carboxylate + C00001  (cytoplasmic)

Genes: Atc_2607_acaldus, Atc_2451_acaldus, Atc_0418_acaldus, Atc_2452_acaldus, Atc_0142_acaldus, Atc_2700_acaldus, Atc_1715_acaldus, Atc_0442_acaldus, Atc_2614_acaldus, Atc_2644_acaldus, Atc_0818_acaldus, Atc_0948_acaldus, Afer_0357_aferrooxidans, Afer_1190_aferrooxidans, Afer_0941_aferrooxidans, Afer_1662_aferrooxidans, Afer_0575_aferrooxidans, Afer_0782_aferrooxidans, Afer_0573_aferrooxidans, Afer_0265_aferrooxidans, Afer_0774_aferrooxidans, Afer_1665_aferrooxidans, Afer_1663_aferrooxidans, Afer_1664_aferrooxidans, Afer_1378_aferrooxidans

Subsystem: Arginine and proline metabolism